EMBL GEMs Rhodococcus erythropolis CCM2595: Cofactor and Prosthetic Group Biosynthesis
Organism: Rhodococcus erythropolis CCM2595
121 reactions and 118 genes.
The model file names no subsystems; reactions are grouped by the subsystem or pathway that their identifiers have in BiGG, VMH, KEGG or MetaCyc, so a group may be only a fragment of its pathway.

1. 4-aminobenzoate synthase, EC 4.1.3.38
   4-amino-4-deoxychorismate -> 4-Aminobenzoate + H+ + Pyruvate  (cytosol)
   Genes: WP_019745097.1 or WP_019748362.1

2. Dihydropteroate synthase, EC 2.5.1.15
   4-Aminobenzoate + 6-hydroxymethyl-dihydropterin pyrophosphate -> Dihydropteroate + Diphosphate  (cytosol)
   Genes: WP_020968349.1 or WP_020970209.1

3. Dihydrofolate synthase, EC 6.3.2.17
   ATP + Dihydropteroate + L-Glutamate -> ADP + 7,8-Dihydrofolate + H+ + Phosphate  (cytosol)
   Genes: WP_020969990.1

4. Dihydrofolate reductase, EC 1.5.1.3
   7,8-Dihydrofolate + H+ + Nicotinamide adenine dinucleotide phosphate - reduced <-> Nicotinamide adenine dinucleotide phosphate + 5,6,7,8-Tetrahydrofolate  (cytosol)
   Genes: WP_019744784.1

5. 1-deoxy-D-xylulose 5-phosphate synthase, EC 2.2.1.7
   Glyceraldehyde 3-phosphate + H+ + Pyruvate -> CO2 + 1-deoxy-D-xylulose 5-phosphate  (cytosol)
   Genes: WP_019748259.1

6. 1-deoxy-D-xylulose reductoisomerase, EC 1.1.1.267
   1-deoxy-D-xylulose 5-phosphate + H+ + Nicotinamide adenine dinucleotide phosphate - reduced -> 2-C-methyl-D-erythritol 4-phosphate + Nicotinamide adenine dinucleotide phosphate  (cytosol)
   Genes: WP_020969350.1

7. 2-C-methyl-D-erythritol 4-phosphate cytidylyltransferase, EC 2.7.7.60
   2-C-methyl-D-erythritol 4-phosphate + CTP + H+ -> 4-(cytidine 5'-diphospho)-2-C-methyl-D-erythritol + Diphosphate  (cytosol)
   Genes: WP_019746836.1

8. 4-(cytidine 5'-diphospho)-2-C-methyl-D-erythritol kinase, EC 2.7.1.148
   4-(cytidine 5'-diphospho)-2-C-methyl-D-erythritol + ATP -> 2-phospho-4-(cytidine 5'-diphospho)-2-C-methyl-D-erythritol + ADP + H+  (cytosol)
   Genes: WP_024487798.1

9. 2-C-methyl-D-erythritol 2,4-cyclodiphosphate synthase, EC 4.6.1.12
   2-phospho-4-(cytidine 5'-diphospho)-2-C-methyl-D-erythritol -> 2-C-methyl-D-erythritol 2,4-cyclodiphosphate + CMP  (cytosol)
   Genes: WP_020968387.1

10. 2C-methyl-D-erythritol 2,4 cyclodiphosphate dehydratase
   2-C-methyl-D-erythritol 2,4-cyclodiphosphate + Nicotinamide adenine dinucleotide - reduced -> 1-hydroxy-2-methyl-2-(E)-butenyl 4-diphosphate + H2O + Nicotinamide adenine dinucleotide  (cytosol)
   Genes: WP_020969010.1 or WP_020969352.1

11. 1-hydroxy-2-methyl-2-(E)-butenyl 4-diphosphate reductase (dmpp), EC 1.17.1.2
   H+ + 1-hydroxy-2-methyl-2-(E)-butenyl 4-diphosphate + Nicotinamide adenine dinucleotide - reduced -> Dimethylallyl diphosphate + H2O + Nicotinamide adenine dinucleotide  (cytosol)
   Genes: WP_003945273.1 or WP_019748632.1

12. Dimethylallyltranstransferase, EC 2.5.1.1
   Dimethylallyl diphosphate + Isopentenyl diphosphate -> Geranyl diphosphate + Diphosphate  (cytosol)
   Genes: WP_024487304.1 or WP_080657179.1

13. Geranyltranstransferase, EC 2.5.1.10
   Geranyl diphosphate + Isopentenyl diphosphate -> Farnesyl diphosphate + Diphosphate  (cytosol)
   Genes: WP_003945211.1 or WP_020969868.1 or WP_024487304.1

14. Octaprenyl pyrophosphate synthase, EC 2.5.1.90
   Farnesyl diphosphate + 5 Isopentenyl diphosphate -> All-trans-Octaprenyl diphosphate + 5 Diphosphate  (cytosol)
   Genes: WP_024487304.1

15. 1,4-dihydroxy-2-naphthoate octaprenyltransferase
   1,4-Dihydroxy-2-naphthoate + All-trans-Octaprenyl diphosphate -> 2-Demethylmenaquinone 8 + CO2 + H+ + Diphosphate  (cytosol)
   Genes: WP_020968949.1

16. S-adenosylmethione:2-demethylmenaquinone methyltransferase
   2-Demethylmenaquinone 8 + S-Adenosyl-L-methionine -> S-Adenosyl-L-homocysteine + H+ + Menaquinone 8  (cytosol)
   Genes: WP_003943552.1 or WP_003944733.1

17. L-aspartate oxidase
   L-Aspartate + Menaquinone 8 -> H+ + Iminoaspartate + Menaquinol 8  (cytosol)
   Genes: WP_020970115.1

18. Quinolinate synthase, EC 2.5.1.72
   Dihydroxyacetone phosphate + Iminoaspartate -> 2 H2O + Phosphate + Quinolinate  (cytosol)
   Genes: WP_020908027.1

19. Nicotinate-nucleotide diphosphorylase (carboxylating), EC 2.4.2.19
   2 H+ + 5-Phospho-alpha-D-ribose 1-diphosphate + Quinolinate -> CO2 + Nicotinate D-ribonucleotide + Diphosphate  (cytosol)
   Genes: WP_020969813.1

20. Isopentenyl-diphosphate D-isomerase, EC 5.3.3.2
   Isopentenyl diphosphate <-> Dimethylallyl diphosphate  (cytosol)
   Genes: WP_020969670.1

21. 1-hydroxy-2-methyl-2-(E)-butenyl 4-diphosphate reductase (ipdp), EC 1.17.1.2
   H+ + 1-hydroxy-2-methyl-2-(E)-butenyl 4-diphosphate + Nicotinamide adenine dinucleotide - reduced -> H2O + Isopentenyl diphosphate + Nicotinamide adenine dinucleotide  (cytosol)
   Genes: WP_003945273.1 or WP_019748632.1

22. Pyridoxine 5'-phosphate synthase
   1-deoxy-D-xylulose 5-phosphate + Nicotinamide adenine dinucleotide + O-Phospho-4-hydroxy-L-threonine -> CO2 + H+ + 2 H2O + Nicotinamide adenine dinucleotide - reduced + Pyridoxine 5'-phosphate + Phosphate  (cytosol)

23. Pyridoxine 5'-phosphate oxidase, EC 1.4.3.5
   O2 + Pyridoxine 5'-phosphate -> Hydrogen peroxide + Pyridoxal 5'-phosphate  (cytosol)
   Genes: WP_020970306.1 or WP_021332218.1

24. D-alanine transaminase
   D-Alanine + Pyridoxal 5'-phosphate -> Pyridoxamine 5'-phosphate + Pyruvate  (cytosol)
   Genes: WP_020971176.1

25. Hypothetical enyme, EC 3.1.3.74
   H2O + Pyridoxamine 5'-phosphate -> Phosphate + Pyridoxamine  (cytosol)
   Genes: WP_020968831.1

26. Pyridoxamine 5'-phosphate oxidase, EC 1.4.3.5
   H2O + O2 + Pyridoxamine 5'-phosphate -> Hydrogen peroxide + Ammonium + Pyridoxal 5'-phosphate  (cytosol)
   Genes: WP_021332218.1

27. Alanine transaminase
   L-Alanine + Pyridoxal 5'-phosphate -> Pyridoxamine 5'-phosphate + Pyruvate  (cytosol)
   Genes: WP_020971176.1

28. Pyridoxal 5-phosphate phosphatase, EC 3.1.3.74
   H2O + Pyridoxal 5'-phosphate -> Phosphate + Pyridoxal  (cytosol)
   Genes: WP_020906270.1 or WP_020968831.1 or WP_024488043.1

29. Pyridoxal kinase, EC 2.7.1.35
   ATP + Pyridoxal -> ADP + H+ + Pyridoxal 5'-phosphate  (cytosol)

30. Pyridoxine 5-phosphate phosphatase, EC 3.1.3.74
   H2O + Pyridoxine 5'-phosphate -> Phosphate + Pyridoxine  (cytosol)
   Genes: WP_020906270.1 or WP_020968831.1 or WP_024488043.1

31. Thiazole phosphate synthesis
   ATP + L-Cysteine + 1-deoxy-D-xylulose 5-phosphate + L-Tyrosine -> 4-Methyl-5-(2-phosphoethyl)-thiazole + L-Alanine + AMP + CO2 + H+ + H2O + Diphosphate + 4-Hydroxy-benzyl alcohol  (cytosol)
   Genes: WP_020968850.1 or WP_020968851.1

32. Thiamine-phosphate diphosphorylase, EC 2.5.1.3
   2-Methyl-4-amino-5-hydroxymethylpyrimidine diphosphate + 4-Methyl-5-(2-phosphoethyl)-thiazole + H+ -> Diphosphate + Thiamin monophosphate  (cytosol)
   Genes: WP_019749516.1

33. Thiamine-phosphate kinase, EC 2.7.4.16
   ATP + Thiamin monophosphate -> ADP + Thiamine diphosphate  (cytosol)
   Genes: WP_080657169.1

34. 2-oxoglutarate decarboxylase, EC 4.1.1.71
   2-Oxoglutarate + H+ + Thiamine diphosphate -> CO2 + Succinate semialdehyde-thiamin diphosphate anion  (cytosol)
   Genes: WP_020968959.1

35. 2-succinyl-6-hydroxy-2,4-cyclohexadiene 1-carboxylate synthase
   Isochorismate + Succinate semialdehyde-thiamin diphosphate anion -> 2-Succinyl-6-hydroxy-2,4-cyclohexadiene-1-carboxylate + Pyruvate + Thiamine diphosphate  (cytosol)
   Genes: WP_020968959.1

36. O-succinylbenzoate-CoA synthase, EC 4.2.1.113
   2-Succinyl-6-hydroxy-2,4-cyclohexadiene-1-carboxylate -> H2O + O-Succinylbenzoate  (cytosol)
   Genes: WP_020968956.1 or WP_020970908.1

37. O-succinylbenzoate-CoA ligase, EC 6.2.1.26
   ATP + Coenzyme A + O-Succinylbenzoate -> AMP + Diphosphate + O-Succinylbenzoyl-CoA  (cytosol)
   Genes: WP_020968361.1 or WP_020968952.1

38. Naphthoate synthase, EC 4.1.3.36
   O-Succinylbenzoyl-CoA -> Coenzyme A + 1,4-Dihydroxy-2-naphthoate  (cytosol)
   Genes: WP_019746945.1 or WP_024487301.1

39. Aspartate 1-decarboxylase, EC 4.1.1.15
   L-Aspartate + H+ -> Beta-Alanine + CO2  (cytosol)
   Genes: WP_003945761.1

40. Pantothenate synthase, EC 6.3.2.1
   Beta-Alanine + ATP + (R)-Pantoate -> AMP + H+ + (R)-Pantothenate + Diphosphate  (cytosol)
   Genes: WP_024487751.1

41. Pantothenate kinase, EC 2.7.1.33
   ATP + (R)-Pantothenate -> D-4'-Phosphopantothenate + ADP + H+  (cytosol)
   Genes: WP_003945270.1 or WP_020968354.1 or WP_020968783.1

42. Phosphopantothenate-cysteine ligase, EC 6.3.2.5
   D-4'-Phosphopantothenate + CTP + L-Cysteine -> N-((R)-4-Phosphopantothenoyl)-L-cysteine + CMP + H+ + Diphosphate  (cytosol)
   Genes: WP_020969581.1

43. Phosphopantothenoylcysteine decarboxylase, EC 4.1.1.36
   N-((R)-4-Phosphopantothenoyl)-L-cysteine + H+ -> CO2 + Pantetheine 4'-phosphate  (cytosol)
   Genes: WP_020969581.1

44. Pantetheine-phosphate adenylyltransferase, EC 2.7.7.3
   ATP + H+ + Pantetheine 4'-phosphate -> Dephospho-CoA + Diphosphate  (cytosol)
   Genes: WP_003942776.1

45. Dephospho-CoA kinase, EC 2.7.1.24
   ATP + Dephospho-CoA -> ADP + Coenzyme A + H+  (cytosol)
   Genes: WP_020969737.1

46. L-aspartate oxidase
   L-Aspartate + Ubiquinone-8 -> H+ + Iminoaspartate + Ubiquinol-8  (cytosol)
   Genes: WP_020970115.1

47. L-aspartate oxidase, EC 1.5.99
   L-Aspartate + Fumarate -> H+ + Iminoaspartate + Succinate  (cytosol)
   Genes: WP_020969814.1 or WP_020970115.1

48. L-aspartate oxidase, EC 1.4.3.16
   L-Aspartate + O2 -> H+ + Hydrogen peroxide + Iminoaspartate  (cytosol)
   Genes: WP_020970115.1

49. Biotin synthase (ala-L producing)
   L-Cysteine + Dethiobiotin -> L-Alanine + Biotin + 2 H+  (cytosol)
   Genes: WP_024487821.1

50. Biotin synthase, EC 2.8.1.6
   Dethiobiotin + 2 Sulfur <-> Biotin + Hydrogen sulfide  (cytosol)
   Genes: WP_024487821.1

51. Cobinamide adenyltransferase, EC 2.5.1.17
   ATP + Cobinamide + H+ <-> Adenosyl cobinamide + Inorganic triphosphate  (cytosol)
   Genes: WP_019748043.1

52. Cob(I)alamin adenosyltransferase, EC 2.5.1.17
   ATP + Cob(I)alamin + H+ <-> Adenosylcobalamin + Inorganic triphosphate  (cytosol)
   Genes: WP_019748043.1

53. Cobinamide adenyltransferase
   ATP + Cobinamide + H2O -> Adenosyl cobinamide + Phosphate + Diphosphate  (cytosol)

54. Cob(I)alamin adenosyltransferase, EC 2.5.1.17
   ATP + Cob(I)alamin + H2O -> Adenosylcobalamin + Phosphate + Diphosphate  (cytosol)

55. Chorismate pyruvate lyase, EC 4.1.3.40
   Chorismate -> 4-Hydroxybenzoate + Pyruvate  (cytosol)

56. 3,4-Dihydroxy-2-butanone-4-phosphate synthase, EC 4.1.99.12
   D-Ribulose 5-phosphate -> 3,4-dihydroxy-2-butanone 4-phosphate + Formate + H+  (cytosol)

57. Riboflavin synthase, EC 2.5.1.78
   4-(1-D-Ribitylamino)-5-aminouracil + 3,4-dihydroxy-2-butanone 4-phosphate -> 6,7-Dimethyl-8-(1-D-ribityl)lumazine + 2 H2O + Phosphate  (cytosol)
   Genes: WP_003944892.1 and WP_020907710.1

58. Riboflavin synthase, EC 2.5.1.9
   2 6,7-Dimethyl-8-(1-D-ribityl)lumazine -> 4-(1-D-Ribitylamino)-5-aminouracil + Riboflavin  (cytosol)
   Genes: WP_003941401.1 or (WP_003944892.1 and WP_020907710.1)

59. Flavin reductase (NAD), EC 1.5.1.41
   H+ + Nicotinamide adenine dinucleotide - reduced + Riboflavin -> Nicotinamide adenine dinucleotide + Reduced riboflavin  (cytosol)
   Genes: WP_044480052.1

60. Riboflavin kinase, EC 2.7.1.26
   ATP + Riboflavin -> ADP + FMN + H+  (cytosol)
   Genes: WP_003944849.1 or WP_019748071.1

61. FMN adenylyltransferase, EC 2.7.7.2
   ATP + FMN + H+ -> Flavin adenine dinucleotide oxidized + Diphosphate  (cytosol)
   Genes: WP_019748071.1

62. FMN reductase, EC 1.5.1.42
   FMN + H+ + Nicotinamide adenine dinucleotide - reduced -> Reduced FMN + Nicotinamide adenine dinucleotide  (cytosol)
   Genes: WP_019745144.1 or WP_020906901.1 or WP_044480052.1 or WP_080657189.1

63. FMN reductase, EC 1.5.1.39
   FMN + H+ + Nicotinamide adenine dinucleotide phosphate - reduced -> Reduced FMN + Nicotinamide adenine dinucleotide phosphate  (cytosol)
   Genes: WP_019745144.1 or WP_020906901.1 or WP_044480052.1

64. 2,3-dihydroxybenzoylserine hydrolase
   2,3-dihydroxybenzoylserine + H2O -> 2,3-Dihydroxybenzoate + L-Serine  (cytosol)

65. 2,3-dihydro-2,3-dihydroxybenzoate dehydrogenase, EC 1.3.1.28
   2,3-Dihydro-2,3-dihydroxybenzoate + Nicotinamide adenine dinucleotide <-> 2,3-Dihydroxybenzoate + H+ + Nicotinamide adenine dinucleotide - reduced  (cytosol)
   Genes: WP_024487614.1

66. 2,3-dihydroxybenzoate adenylate synthase, EC 2.7.7.58
   2,3-Dihydroxybenzoate + ATP + H+ -> (2,3-Dihydroxybenzoyl)adenylate + Diphosphate  (cytosol)
   Genes: WP_020969442.1

67. Enterochelin synthase
   3 (2,3-Dihydroxybenzoyl)adenylate + 3 L-seryl-AMP -> 6 AMP + Enterochelin + 9 H+  (cytosol)
   Genes: WP_019747801.1

68. (L-seryl)adenylate synthase
   ATP + H+ + L-Serine <-> Diphosphate + L-seryl-AMP  (cytosol)
   Genes: WP_003941141.1 or WP_020969031.1

69. Erythrose 4-phosphate dehydrogenase, EC 1.2.1.72
   D-Erythrose 4-phosphate + H2O + Nicotinamide adenine dinucleotide <-> 4-Phospho-D-erythronate + 2 H+ + Nicotinamide adenine dinucleotide - reduced  (cytosol)

70. Erythronate 4-phosphate (4per) dehydrogenase, EC 1.1.1.290
   4-Phospho-D-erythronate + Nicotinamide adenine dinucleotide <-> H+ + Nicotinamide adenine dinucleotide - reduced + 2-Oxo-3-hydroxy-4-phosphobutanoate  (cytosol)

71. O-Phospho-4-hydroxy-L-threonine:2-oxoglutarate aminotransferase, EC 2.6.1.52
   L-Glutamate + 2-Oxo-3-hydroxy-4-phosphobutanoate <-> 2-Oxoglutarate + O-Phospho-4-hydroxy-L-threonine  (cytosol)
   Genes: WP_007733484.1

72. 4-Hydroxy-L-threonine synthase, EC 4.2.3.1
   H2O + O-Phospho-4-hydroxy-L-threonine -> 4-Hydroxy-L-threonine + Phosphate  (cytosol)
   Genes: WP_003941280.1

73. 4-Hydroxy-L-threonine kinase, EC 2.7.1
   4-Hydroxy-L-threonine + ATP -> ADP + H+ + O-Phospho-4-hydroxy-L-threonine  (cytosol)

74. FAD reductase, EC 1.5.1.45
   Flavin adenine dinucleotide oxidized + H+ + Nicotinamide adenine dinucleotide - reduced -> Flavin adenine dinucleotide reduced + Nicotinamide adenine dinucleotide  (cytosol)
   Genes: WP_020969906.1 or WP_044480052.1

75. Fe(III) reduction
   Flavin adenine dinucleotide reduced + 2 Fe3+ -> Flavin adenine dinucleotide oxidized + 2 Fe2+ + 2 H+  (cytosol)
   Genes: WP_044480052.1

76. Ferrochelatase, EC 4.99.1.1
   Fe2+ + Protoporphyrin -> 2 H+ + Protoheme  (cytosol)
   Genes: WP_007727874.1

77. Sirohydrochlorin ferrochelatase, EC 4.99.1.4
   Fe2+ + Sirohydrochlorin -> 3 H+ + Siroheme  (cytosol)
   Genes: WP_007735001.1

78. GDP diphosphokinase, EC 2.7.6.5
   ATP + GDP -> AMP + H+ + Guanosine 3',5'-bis(diphosphate)  (cytosol)

79. Guanosine-3',5'-bis(diphosphate) 3'-diphosphatase, EC 3.1.7.2
   H2O + Guanosine 3',5'-bis(diphosphate) -> GDP + Diphosphate  (cytosol)
   Genes: WP_020970287.1

80. Glutathione oxidoreductase, EC 1.8.1.7
   Oxidized glutathione + H+ + Nicotinamide adenine dinucleotide phosphate - reduced <-> 2 Reduced glutathione + Nicotinamide adenine dinucleotide phosphate  (cytosol)
   Genes: WP_020969385.1

81. Formaldehyde glutathione ligase (spontaneous), EC 4.4.1.22
   Formaldehyde + Reduced glutathione <-> Hydroxymethylglutathione  (cytosol)
   Genes: none (spontaneous)

82. Formaldehyde dehydrogenase, EC 1.1.1, 1.1.1.284
   Hydroxymethylglutathione + Nicotinamide adenine dinucleotide <-> S-Formylglutathione + H+ + Nicotinamide adenine dinucleotide - reduced  (cytosol)
   Genes: WP_020908136.1 or WP_024487546.1

83. S-Formylglutathione hydralase, EC 3.1.2.12
   S-Formylglutathione + H2O -> Formate + Reduced glutathione + H+  (cytosol)
   Genes: WP_020905771.1 or WP_020968165.1 or WP_020970161.1 or WP_020970238.1 or WP_024487316.1

84. GTP cyclohydrolase I, EC 3.5.4.16
   GTP + H2O -> 2-Amino-4-hydroxy-6-(erythro-1,2,3-trihydroxypropyl)dihydropteridine triphosphate + Formate + H+  (cytosol)
   Genes: WP_019746783.1

85. Dihydroneopterin triphosphate pyrophosphatase, EC 3.6.1.67
   2-Amino-4-hydroxy-6-(erythro-1,2,3-trihydroxypropyl)dihydropteridine triphosphate + H2O -> Dihydroneopterin monophosphate + H+ + Diphosphate  (cytosol)
   Genes: WP_020969286.1 or WP_020969519.1 or WP_020971549.1 or WP_024487314.1 or WP_024487632.1

86. Dihydroneopterin monophosphate dephosphorylase, EC 3.6.1.-
   Dihydroneopterin monophosphate + H2O -> Dihydroneopterin + Phosphate  (cytosol)
   Genes: WP_020969109.1 or WP_020971543.1 or WP_020971549.1 or WP_024487632.1

87. Dihydroneopterin aldolase reversible, EC 4.1.2.25
   Dihydroneopterin <-> 6-hydroxymethyl dihydropterin + Glycolaldehyde  (cytosol)
   Genes: WP_003945780.1

88. 6-hydroxymethyl-dihydropterin pyrophosphokinase, EC 2.7.6.3
   6-hydroxymethyl dihydropterin + ATP -> 6-hydroxymethyl-dihydropterin pyrophosphate + AMP + H+  (cytosol)

89. GTP cyclohydrolase II (25drapp), EC 3.5.4.25
   GTP + 3 H2O -> 2,5-Diamino-6-(ribosylamino)-4-(3H)-pyrimidinone 5'-phosphate + Formate + 2 H+ + Diphosphate  (cytosol)

90. Diaminohydroxyphosphoribosylaminopryrimidine deaminase (25drapp), EC 3.5.4.26
   2,5-Diamino-6-(ribosylamino)-4-(3H)-pyrimidinone 5'-phosphate + H+ + H2O -> 5-Amino-6-(5'-phosphoribosylamino)uracil + Ammonium  (cytosol)
   Genes: WP_019748385.1

91. 5-amino-6-(5-phosphoribosylamino)uracil reductase, EC 1.1.1.193
   5-Amino-6-(5'-phosphoribosylamino)uracil + H+ + Nicotinamide adenine dinucleotide phosphate - reduced -> 5-Amino-6-(5'-phosphoribitylamino)uracil + Nicotinamide adenine dinucleotide phosphate  (cytosol)
   Genes: WP_020969515.1

92. Pyrimidine phosphatase, EC 3.1.3.-
   5-Amino-6-(5'-phosphoribitylamino)uracil + H2O -> 4-(1-D-Ribitylamino)-5-aminouracil + Phosphate  (cytosol)

93. GTP diphosphokinase, EC 2.7.6.5
   ATP + GTP -> AMP + Guanosine 3'-diphosphate 5'-triphosphate + H+  (cytosol)
   Genes: WP_020969534.1 or WP_024487832.1

94. Guanosine 3'-diphosphate 5'-triphosphate 3'-diphosphatase, EC 3.1.7.2
   Guanosine 3'-diphosphate 5'-triphosphate + H2O -> GTP + Diphosphate  (cytosol)
   Genes: WP_020970287.1

95. Hydroxyethylthiazole kinase, EC 2.7.1.50
   4-Methyl-5-(2-hydroxyethyl)-thiazole + ATP -> 4-Methyl-5-(2-phosphoethyl)-thiazole + ADP + H+  (cytosol)
   Genes: WP_020969906.1

96. Hydroxymethylpyrimidine kinase (ATP), EC 2.7.1.49
   4-Amino-5-hydroxymethyl-2-methylpyrimidine + ATP -> 4-Amino-2-methyl-5-phosphomethylpyrimidine + ADP + H+  (cytosol)
   Genes: WP_003945044.1 or WP_003946192.1

97. Phosphomethylpyrimidine kinase, EC 2.7.4.7
   4-Amino-2-methyl-5-phosphomethylpyrimidine + ATP -> 2-Methyl-4-amino-5-hydroxymethylpyrimidine diphosphate + ADP  (cytosol)
   Genes: WP_003945044.1 or WP_003946192.1

98. Isochorismate synthase, EC 5.4.4.2
   Chorismate <-> Isochorismate  (cytosol)
   Genes: WP_020968598.1

99. Isochorismatase, EC 3.3.2.1
   H2O + Isochorismate -> 2,3-Dihydro-2,3-dihydroxybenzoate + Pyruvate  (cytosol)
   Genes: WP_020969443.1

100. 3-methyl-2-oxobutanoate hydroxymethyltransferase, EC 2.1.2.11
   3-Methyl-2-oxobutanoate + H2O + 5,10-Methylenetetrahydrofolate -> 2-Dehydropantoate + 5,6,7,8-Tetrahydrofolate  (cytosol)
   Genes: WP_003941624.1

101. 2-dehydropantoate 2-reductase, EC 1.1.1.169
   2-Dehydropantoate + H+ + Nicotinamide adenine dinucleotide phosphate - reduced -> Nicotinamide adenine dinucleotide phosphate + (R)-Pantoate  (cytosol)

102. NAD diphosphatase, EC 3.6.1.9
   H2O + Nicotinamide adenine dinucleotide -> AMP + 2 H+ + NMN  (cytosol)
   Genes: WP_003942303.1 or WP_024487358.1

103. Nicotinamide-nucleotide adenylyltransferase, EC 2.7.7.18
   ATP + H+ + NMN -> Nicotinamide adenine dinucleotide + Diphosphate  (cytosol)
   Genes: WP_019746192.1

104. NAD kinase, EC 2.7.1.23
   ATP + Nicotinamide adenine dinucleotide -> ADP + H+ + Nicotinamide adenine dinucleotide phosphate  (cytosol)
   Genes: WP_019748593.1

105. NAD nucleosidase, EC 3.5.1.-
   H2O + Nicotinamide adenine dinucleotide -> ADPribose + H+ + Nicotinamide  (cytosol)

106. Nicotinamidase, EC 3.5.1.19
   H2O + Nicotinamide -> Nicotinate + Ammonium  (cytosol)
   Genes: WP_020970037.1

107. Nicotinic acid mononucleotide pyrophosphorylase, EC 6.3.4.21
   ATP + H2O + Nicotinate + 5-Phospho-alpha-D-ribose 1-diphosphate -> ADP + Nicotinate D-ribonucleotide + Phosphate + Diphosphate  (cytosol)
   Genes: WP_020908276.1

108. NAD synthase (nh3), EC 6.3.1.5
   ATP + Deamino-NAD+ + Ammonium -> AMP + H+ + Nicotinamide adenine dinucleotide + Diphosphate  (cytosol)
   Genes: WP_019747880.1

109. Ribosylnicotinamide kinase, EC 2.7.1.22
   ATP + N Ribosylnicotinamide C11H15N2O5 -> ADP + H+ + NMN  (cytosol)
   Genes: WP_024487296.1

110. Coproporphyrinogen oxidase (O2 required), EC 1.3.3.3
   Coproporphyrinogen III + 2 H+ + O2 -> 2 CO2 + 2 H2O + Protoporphyrinogen IX  (cytosol)
   Genes: WP_020969970.1

111. Protoporphyrinogen oxidase (aerobic), EC 1.3.3.4
   1.5 O2 + Protoporphyrinogen IX -> 3 H2O + Protoporphyrin  (cytosol)
   Genes: WP_020969510.1

112. Glutamate-1-semialdehyde aminotransferase, EC 5.4.3.8
   L-Glutamate 1-semialdehyde <-> 5-Amino-4-oxopentanoate  (cytosol)
   Genes: WP_024487808.1

113. Porphobilinogen synthase, EC 4.2.1.24
   2 5-Amino-4-oxopentanoate -> H+ + 2 H2O + Porphobilinogen  (cytosol)
   Genes: WP_020968934.1

114. Hydroxymethylbilane synthase, EC 4.3.1.8
   H2O + 4 Porphobilinogen -> Hydroxymethylbilane + 4 Ammonium  (cytosol)
   Genes: WP_019744374.1

115. Uroporphyrinogen-III synthase, EC 4.2.1.75
   Hydroxymethylbilane -> H2O + Uroporphyrinogen III  (cytosol)
   Genes: WP_003941969.1 or WP_019747814.1

116. Uroporphyrinogen methyltransferase, EC 2.1.1.107
   2 S-Adenosyl-L-methionine + Uroporphyrinogen III -> 2 S-Adenosyl-L-homocysteine + Dihydrosirohydrochlorin + H+  (cytosol)
   Genes: WP_007735001.1 or WP_019747814.1

117. Sirohydrochlorin dehydrogenase (NAD), EC 1.3.1.76
   Dihydrosirohydrochlorin + Nicotinamide adenine dinucleotide -> H+ + Nicotinamide adenine dinucleotide - reduced + Sirohydrochlorin  (cytosol)
   Genes: WP_007735001.1

118. SHCHD3
   Dihydrosirohydrochlorin + Nicotinamide adenine dinucleotide -> H+ + Nicotinamide adenine dinucleotide - reduced + Sirohydrochlorin 2  (cytosol)
   Genes: WP_007735001.1

119. Uroporphyrinogen decarboxylase (uroporphyrinogen III), EC 4.1.1.37
   4 H+ + Uroporphyrinogen III -> 4 CO2 + Coproporphyrinogen III  (cytosol)
   Genes: WP_021334677.1

120. Glutamyl-tRNA reductase, EC 1.2.1.70
   L-Glutamyl-tRNA(Glu) + H+ + Nicotinamide adenine dinucleotide phosphate - reduced -> L-Glutamate 1-semialdehyde + Nicotinamide adenine dinucleotide phosphate + TRNA (Glu)  (cytosol)
   Genes: WP_020968933.1

121. Glutamyl-tRNA synthetase, EC 6.1.1.24
   ATP + L-Glutamate + TRNA (Glu) -> AMP + L-Glutamyl-tRNA(Glu) + Diphosphate  (cytosol)
   Genes: WP_020968191.1